poly(ribitol phosphate) wall teichoic acid biosynthesis II (S. aureus) in an organism or community that the file does not name
Subsystem of GCA_900537995.1 (dienerlab/2026_strain_course), a genome-scale metabolic model of an organism or community that the file does not name. It holds 4 reactions and 8 genes.

- H2O + ATP => Phosphate + H+ + ADP in the cytosol. ATP phosphohydrolase (protein-secreting) (EC 7.1.2.2), encoded by LR027880_1_1022 or LR027880_1_191 or LR027880_1_3864 or LR027880_1_1713 or LR027880_1_2963 or LR027880_1_3373 or LR027880_1_774.
- Prenol-45n teichoic acid + Peptidoglycan polymer (n-1 subunits) <=> H+ + Undecaprenylphosphate + glycerol teichoic acid (n=45), linked, unsubstituted in the cytosol. Teichoic acid (unsubstituted) export (EC 7.5.2.4), encoded by LR027880_1_729 or LR027880_1_774.
- Peptidoglycan polymer (n-1 subunits) + Prenol-45n teichoic acid-glucose substituted <=> H+ + Undecaprenylphosphate + glycerol teichoic acid (n=45), linked, glucose substituted in the cytosol. Teichoic acid (glucose substituted) export (EC 7.5.2.4), encoded by LR027880_1_729 or LR027880_1_774.
- Peptidoglycan polymer (n-1 subunits) + Prenol-45n teichoic acid-alanine substituted <=> H+ + Undecaprenylphosphate + glycerol teichoic acid (n=45), linked, D-ala substituted in the cytosol. Teichoic acid (D-alanine substituted) export (EC 7.5.2.4), encoded by LR027880_1_729 or LR027880_1_774.

Genes: LR027880_1_1022, LR027880_1_191, LR027880_1_3864, LR027880_1_1713, LR027880_1_2963, LR027880_1_3373, LR027880_1_774, LR027880_1_729